One subsystem of 722438.5 (emmamglass/PATHGENN), a genome-scale metabolic model of Mycoplasmoides pneumoniae FH: 45 reactions and 18 genes.
The model file names no subsystems; reactions are grouped by the subsystem or pathway that their identifiers have in BiGG, VMH, KEGG or MetaCyc, so a group may be only a fragment of its pathway.
Identifiers like mpm:MPNA4760 are KEGG genes, often of other species, which seem to stand in for this genome's matching genes.

reaction | equation | compartment | EC | gene rule | PMID
Cytidylate Kinase | CMP + ATP + H+ <-> CDP + ADP | cytosol | 2.7.4.14, 2.7.4.25 | mpm:MPNA4760 | -
2'-Deoxycytidine diphosphate:oxidized-thioredoxin 2'-oxidoreductase | CDP + trdrd <-> H2O + dCDP + trdox | cytosol | 1.17.4.1 | mpn:MPN322 or pzi:CWO85_01355 or mpj:MPNE_0377 | -
Cytidylate Kinase | dCMP + ATP + H+ <-> dCDP + ADP | cytosol | 2.7.4.14, 2.7.4.25 | mpm:MPNA4760 | -
dCTP:cytidine 5'-phosphotransferase | dCTP + Cytidine <-> CMP + H+ + dCDP | cytosol | 2.7.1.48 | mpn:MPN561 | -
dCTP:uridine 5'-phosphotransferase | Uridine + dCTP <-> H+ + UMP + dCDP | cytosol | 2.7.1.48 | mpn:MPN561 | -
Ump Kinase | UMP + ATP + H+ <-> UDP + ADP | cytosol | 2.7.4.14, 2.7.4.22, 2.7.4.4 | mpm:MPNA4760 or mpm:MPNA6320 | -
ITP:uridine 5'-phosphotransferase | ITP + Uridine <-> IDP + H+ + UMP | cytosol | 2.7.1.48 | mpn:MPN561 | -
ITP:cytidine 5'-phosphotransferase | ITP + Cytidine <-> CMP + H+ + IDP | cytosol | 2.7.1.48 | mpn:MPN561 | -
dUTP:uridine 5'-phosphotransferase | dUTP + Uridine <-> dUDP + H+ + UMP | cytosol | 2.7.1.48 | mpn:MPN561 | -
dGTP:uridine 5'-phosphotransferase | dGTP + Uridine <-> dGDP + H+ + UMP | cytosol | 2.7.1.48 | mpn:MPN561 | -
GTP:uridine 5'-phosphotransferase | GTP + Uridine <-> GDP + H+ + UMP | cytosol | 2.7.1.48 | mpn:MPN561 | -
UTP:uridine 5'-phosphotransferase | UTP + Uridine <-> UDP + H+ + UMP | cytosol | 2.7.1.48 | mpn:MPN561 | -
dTTP:uridine 5'-phosphotransferase | Uridine + TTP <-> H+ + UMP + dTDP | cytosol | 2.7.1.48 | mpn:MPN561 | -
ATP:uridine 5'-phosphotransferase | ATP + Uridine <-> ADP + H+ + UMP | cytosol | 2.7.1.48 | mpn:MPN561 | -
dATP:uridine 5'-phosphotransferase | dATP + Uridine <-> H+ + UMP + dADP | cytosol | 2.7.1.48 | mpn:MPN561 | -
Rxnqt-4150 | H2O + UMP -> Phosphate + Uridine | cytosol | 3.1.3.5 | upr:UP3_c0081 | -
Cytidine Deaminase | H2O + H+ + Cytidine <-> NH3 + Uridine | cytosol | 3.5.4.5 | mpn:MPN065 | -
dATP:cytidine 5'-phosphotransferase | dATP + Cytidine <-> dADP + CMP + H+ | cytosol | 2.7.1.48 | mpn:MPN561 | -
dTTP:cytidine 5'-phosphotransferase | TTP + Cytidine <-> dTDP + CMP + H+ | cytosol | 2.7.1.48 | mpn:MPN561 | -
Thymidylate Kinase | ATP + H+ + dTMP <-> ADP + dTDP | cytosol | 2.7.4.12, 2.7.4.13, 2.7.4.9 | mpn:MPN006 | -
dGTP:cytidine 5'-phosphotransferase | dGTP + Cytidine <-> CMP + H+ + dGDP | cytosol | 2.7.1.48 | mpn:MPN561 | -
dUTP:cytidine 5'-phosphotransferase | dUTP + Cytidine <-> CMP + H+ + dUDP | cytosol | 2.7.1.48 | mpn:MPN561 | -
2'-Deoxyuridine 5'-diphosphate:oxidized-thioredoxin | trdrd + UDP <-> trdox + H2O + dUDP | cytosol | 1.17.4.1 | mpn:MPN322 or pzi:CWO85_01355 or mpj:MPNE_0377 | -
ATP:dUMP phosphotransferase | ATP + H+ + dUMP <-> ADP + dUDP | cytosol | 2.7.4.4, 2.7.4.9 | mpn:MPN006 | -
Thioredoxin Reductase (Nadph) | NADPH + H+ + trdox <-> NADP + trdrd | cytosol | 1.6.4.5, 1.8.1.9 | mpm:MPNA2400 or mkn:MKAN_27165 | -
CARBPSYN-RXN | H2CO3 + H2O + 2 ATP + L-Glutamine -> 2 ADP + Phosphate + L-Glutamate + 2 H+ + Carbamoylphosphate | cytosol | 6.3.5.5 | haxi:HAALTHF_04080n | -
2',3'-Cyclic UMP 3'-nucleotidohydrolase | 2',3'-Cyclic UMP + H2O <-> 3'-UMP + H+ | cytosol | 3.1.4.16 | upr:UP3_c0081 | -
3'-nucleotidase (3'-UMP) | H2O + 3'-UMP -> Phosphate + Uridine | cytosol | 3.1.3.6 | upr:UP3_c0081 | -
Cytidine-5'-Monophosphate Phosphohydrolase | H2O + CMP -> Phosphate + Cytidine | cytosol | 3.1.3.5, 3.1.3.91 | upr:UP3_c0081 | -
UTP:cytidine 5'-phosphotransferase | UTP + Cytidine <-> UDP + CMP + H+ | cytosol | 2.7.1.48 | mpn:MPN561 | -
ATP:cytidine 5'-phosphotransferase | ATP + Cytidine <-> ADP + CMP + H+ | cytosol | 2.7.1.-, 2.7.1.213, 2.7.1.48 | mpn:MPN561 | -
GTP:cytidine 5'-phosphotransferase | GTP + Cytidine <-> GDP + CMP + H+ | cytosol | 2.7.1.-, 2.7.1.48 | mpn:MPN561 | -
2',3'-Cyclic CMP 3'-nucleotidohydrolase | 2',3'-Cyclic CMP + H2O <-> 3'-CMP + H+ | cytosol | 3.1.4.16 | upr:UP3_c0081 | -
3'-nucleotidase (3'-cMP) | H2O + 3'-CMP -> Phosphate + Cytidine | cytosol | 3.1.3.6 | upr:UP3_c0081 | -
5,10-Methylenetetrahydrofolate:dUMP C-methyltransferase | dUMP + 5-10-Methylenetetrahydrofolate -> dTMP + Dihydrofolate | cytosol | 2.1.1.45 | mpm:MPNA3200 | -
ATP:thymidine 5'-phosphotransferase | Thymidine + ATP <-> dTMP + ADP + H+ | cytosol | 2.7.1.21 | mpm:MPNA0440 | -
5'-nucleotidase (dTMP) | H2O + dTMP -> Phosphate + Thymidine | cytosol | 3.1.3.35, 3.1.3.5 | upr:UP3_c0081 | -
Thymidine:Phosphate Deoxy-Alpha-D-Ribosyltransferase | Thymidine + Phosphate <-> deoxyribose-1-phosphate + Thymine | cytosol | 2.4.2.2, 2.4.2.4 | mpm:MPNA0640 | -
deoxyuridine:orthophosphate 2-deoxy-D-ribosyltransferase | Deoxyuridine + Phosphate <-> Uracil + deoxyribose-1-phosphate | cytosol | 2.4.2.1, 2.4.2.23, 2.4.2.3 | mpm:MPNA0640 or mpm:MPNA0620 | -
UMP diphosphorylase | Uracil + PRPP -> PPi + H+ + UMP | cytosol | 2.4.2.9 | mpn:MPN033 | -
ATP:deoxyuridine 5'-phosphotransferase | ATP + Deoxyuridine <-> ADP + H+ + dUMP | cytosol | 2.7.1.21 | mpm:MPNA0440 | -
5'-Nucleotidase (Dump) | H2O + dUMP -> Phosphate + Deoxyuridine | cytosol | 3.1.3.5 | upr:UP3_c0081 | -
Deoxycytidine aminohydrolase | Deoxycytidine + H2O + H+ <-> NH3 + Deoxyuridine | cytosol | 3.5.4.14, 3.5.4.5 | mpn:MPN065 | -
5'-Nucleotidase (Dcmp) | H2O + dCMP -> Phosphate + Deoxycytidine | cytosol | 3.1.3.-, 3.1.3.5 | upr:UP3_c0081 | -
ATP:deoxycitidine 5'-phosphotransferase | ATP + Deoxycytidine <-> ADP + H+ + dCMP | cytosol | 2.7.1.145, 2.7.1.74 | mpm:MPNA3860 | -

Subsystem: Pyrimidine metabolism